One subsystem of AGORA2 Streptococcus pneumoniae 2080913, a genome-scale metabolic model of Streptococcus pneumoniae 2080913, version 2.01: 30 reactions and 29 genes.

1. 6-phospho-beta-glucosidase, EC 3.2.1.86
   H2O + Salicin 6-phosphate -> 2-(Hydroxymethyl)phenol + D-Glucose 6-phosphate  (cytosol)
   Genes: AMCSP17_RS06625 or AMCSP17_RS05945 or AMCSP17_RS04630
   MetaNetX MNXR68225

2. alpha-D-Glucose 6-phosphate ketol-isomerase, EC 5.3.1.9
   D-Glucose 6-phosphate <-> beta-D-glucose 6-phosphate  (cytosol)
   Genes: AMCSP17_RS12780
   MetaNetX MNXR69084

3. beta-D-Glucose 6-phosphate ketol-isomerase, EC 5.3.1.9
   beta-D-glucose 6-phosphate <-> D-Fructose 6-phosphate  (cytosol)
   Genes: AMCSP17_RS12780
   MetaNetX MNXR82946

4. Phosphofructokinase, EC 2.7.1.11
   ATP + D-Fructose 6-phosphate -> ADP + D-Fructose 1,6-bisphosphate + H+  (cytosol)
   Genes: 914145.3.868_22.peg
   MetaNetX MNXR102507

5. Fructose-Bisphosphate Aldolase, EC 4.1.2.13
   D-Fructose 1,6-bisphosphate <-> Dihydroxyacetone phosphate + Glyceraldehyde 3-phosphate  (cytosol)
   Genes: 914145.3.584_5.peg
   Rhea 14732; KEGG R01068; MetaNetX MNXR99459

6. Triose-Phosphate Isomerase, EC 5.3.1.1
   Dihydroxyacetone phosphate <-> Glyceraldehyde 3-phosphate  (cytosol)
   Genes: 914145.3.1467_45.peg
   KEGG R01015; MetaNetX MNXR104918

7. glyceraldehyde-3-phosphate dehydrogenase (NADP+) irreversible
   Glyceraldehyde 3-phosphate + H2O + NADP+ -> 3-Phospho-D-glycerate + 2 H+ + NADPH  (cytosol)
   Genes: AMCSP17_RS08455

8. Phosphoglycerate Kinase, EC 2.7.2.3
   3-Phospho-D-glycerate + ATP <-> 3-Phospho-D-glyceroyl phosphate + ADP  (cytosol)
   Genes: 914145.3.470_30.peg
   Rhea 14804; KEGG R01512; MetaNetX MNXR102538

9. Glyceraldehyde-3-Phosphate Dehydrogenase, EC 1.2.1.12, 1.2.1.59
   Glyceraldehyde 3-phosphate + NAD+ + phosphate <-> 3-Phospho-D-glyceroyl phosphate + H+ + NADH  (cytosol)
   Genes: 914145.3.1889_11.peg
   Rhea 10303; KEGG R01061; MetaNetX MNXR100040

10. D-Glyceraldehyde-3-phosphate:NADP+ oxidoreductase(phosphorylating), EC 1.2.1.13, 1.2.1.59
   Glyceraldehyde 3-phosphate + NADP+ + phosphate <-> 3-Phospho-D-glyceroyl phosphate + H+ + NADPH  (cytosol)
   Genes: 914145.3.1085_12.peg
   MetaNetX MNXR50925

11. Phosphoglycerate Mutase, EC 5.4.2.1, 5.4.2.11, 5.4.2.12
   D-Glycerate 2-phosphate <-> 3-Phospho-D-glycerate  (cytosol)
   Genes: 914145.3.1538_33.peg
   Rhea 15904; KEGG R01518; MetaNetX MNXR102547

12. Glucose-6-Phosphate Isomerase, EC 5.3.1.9
   D-Glucose 6-phosphate <-> D-Fructose 6-phosphate  (cytosol)
   Genes: 914145.3.1966_27.peg
   MetaNetX MNXR102535

13. Phosphoglucomutase, EC 5.4.2.2, 5.4.2.5, 5.4.2.8
   D-Glucose 1-phosphate <-> D-Glucose 6-phosphate  (cytosol)
   Genes: AMCSP17_RS09850
   KEGG R08639; MetaNetX MNXR102548

14. Salicin 6 phosphate glucohydrolase, EC 3.2.1.86
   H2O + Salicin 6-phosphate -> 2-(Hydroxymethyl)phenol + beta-D-glucose 6-phosphate  (cytosol)
   Genes: AMCSP17_RS04630 or AMCSP17_RS05945 or AMCSP17_RS06625
   MetaNetX MNXR54928

15. Arbutin 6-phosphate glucohydrolase, EC 3.2.1.86
   Arbutin 6-phosphate + H2O -> D-Glucose 6-phosphate + Hydroquinone  (cytosol)
   Genes: AMCSP17_RS06625 or AMCSP17_RS05945 or AMCSP17_RS04630
   MetaNetX MNXR80352

16. Arbutin 6-phosphate glucohydrolase, EC 3.2.1.86
   Arbutin 6-phosphate + H2O -> beta-D-glucose 6-phosphate + Hydroquinone  (cytosol)
   Genes: AMCSP17_RS04630 or AMCSP17_RS05945 or AMCSP17_RS06625
   MetaNetX MNXR79708

17. Acetyl Coenzyme A Synthetase, EC 6.2.1.1
   Acetate + ATP + CoA -> Acetyl-CoA + AMP + Diphosphate  (cytosol)
   Rhea 23179; KEGG R00235; MetaNetX MNXR95413

18. pyruvate dehydrogenase (dihydrolipoamide) reversible, EC 2.3.1.12
   S-Acetyldihydrolipoamide + CoA <-> Acetyl-CoA + dihydrolipoamide  (cytosol)
   Genes: AMCSP17_RS08580
   MetaNetX MNXR55828

19. pyruvate dehydrogenase (dihydrolipoamide dehydrogenase), EC 1.8.1.4
   dihydrolipoamide + NAD+ -> H+ + lipoamide + NADH  (cytosol)
   Genes: AMCSP17_RS08575 or AMCSP17_RS10310
   MetaNetX MNXR55548

20. alcohol dehydrogenase (ethanol), EC 1.1.1.1, 1.1.1.71
   Ethanol + NAD+ <-> Acetaldehyde + H+ + NADH  (cytosol)
   Genes: AMCSP17_RS11490 or AMCSP17_RS04565
   Rhea 25293; KEGG R00754; MetaNetX MNXR95725

21. 6-phospho-beta-glucosidase, EC 3.2.1.86
   6-Phospho-beta-D-glucosyl-(1,4)-D-glucose + H2O -> D-Glucose 6-phosphate + D-glucose  (cytosol)
   Genes: AMCSP17_RS06625 or AMCSP17_RS04630 or AMCSP17_RS05945
   MetaNetX MNXR93692

22. aldose 1-epimerase (glucose), reversible, EC 5.1.3.3
   beta D-glucose <-> D-glucose  (cytosol)
   Genes: AMCSP17_RS03555
   MetaNetX MNXR93728

23. Hexokinase (D-Glucose:ATP), EC 2.7.1.1, 2.7.1.2
   ATP + D-glucose -> ADP + D-Glucose 6-phosphate + H+  (cytosol)
   Genes: AMCSP17_RS06330
   Rhea 17828; KEGG R00299; MetaNetX MNXR100612

24. Enolase, EC 4.2.1.11
   D-Glycerate 2-phosphate <-> H2O + Phosphoenolpyruvate  (cytosol)
   Genes: 914145.3.1093_3.peg
   Rhea 10167; KEGG R00658; MetaNetX MNXR97932

25. Pyruvate Kinase, EC 2.7.1.40
   ADP + H+ + Phosphoenolpyruvate -> ATP + Pyruvate  (cytosol)
   Genes: 914145.3.869_36.peg
   Rhea 18160; KEGG R00200; MetaNetX MNXR103371

26. L-Lactate Dehydrogenase, EC 1.1.1.27
   L-lactate + NAD+ <-> H+ + NADH + Pyruvate  (cytosol)
   Genes: AMCSP17_RS08825
   Rhea 23447; KEGG R00703; MetaNetX MNXR101040

27. fructose-1-phosphate kinase, EC 2.7.1.56
   ATP + D-Fructose 1-phosphate -> ADP + D-Fructose 1,6-bisphosphate + H+  (cytosol)
   Genes: AMCSP17_RS07300 and AMCSP17_RS08705
   MetaNetX MNXR2301

28. glucose-1-phosphate adenylyltransferase, EC 2.7.7.27
   ATP + D-Glucose 1-phosphate + H+ -> ADP alpha-D-glucoside(2-) + Diphosphate  (cytosol)
   Genes: AMCSP17_RS08465 and AMCSP17_RS08470
   MetaNetX MNXR33815

29. ATPD-glucose 6-phosphotransferase, EC 2.7.1.1
   ATP + beta D-glucose -> ADP + beta-D-glucose 6-phosphate + H+  (cytosol)
   Genes: AMCSP17_RS06330
   MetaNetX MNXR5673

30. Phosphofructokinase, EC 2.7.1.11
   ATP + D-Tagatose 6-phosphate -> ADP + H+ + D-Tagatose 1,6-biphosphate  (cytosol)
   Genes: (AMCSP17_RS08705 and AMCSP17_RS07300) or AMCSP17_RS07385
   MetaNetX MNXR4173

Genes: AMCSP17_RS06625, AMCSP17_RS05945, AMCSP17_RS04630, AMCSP17_RS11490, AMCSP17_RS04565, AMCSP17_RS08455, 914145.3.1093_3.peg, 914145.3.584_5.peg, AMCSP17_RS07300, AMCSP17_RS08705, AMCSP17_RS12780, AMCSP17_RS03555, 914145.3.1889_11.peg, 914145.3.1085_12.peg, AMCSP17_RS08465, AMCSP17_RS08470, AMCSP17_RS06330, AMCSP17_RS08825, AMCSP17_RS08580, AMCSP17_RS08575, AMCSP17_RS10310, 914145.3.868_22.peg, AMCSP17_RS07385, 914145.3.1966_27.peg, 914145.3.470_30.peg, 914145.3.1538_33.peg, AMCSP17_RS09850, 914145.3.869_36.peg, 914145.3.1467_45.peg

Subsystem: Glycolysis/gluconeogenesis